Generated by homology with MetaCyc database (JunGeng/Microbiota-D3): glycolysis I (from glucose 6-phosphate)
Organism: Eggerthella lenta DSM 2243
8 reactions and 8 genes.

- beta-D-fructose 1,6-bisphosphate <-> glycerone phosphate + D-glyceraldehyde 3-phosphate in the system. fructose-bisphosphate aldolase;fructose-1,6-bisphosphate aldolase;D-fructose-1,6-bisphosphate D-glyceraldehyde-3-phosphate-lyase (glycerone-phosphate-forming);fructose bisphosphate aldolase;D-fructose 1,6-bisphosphate aldolase (EC 4.1.2.13), encoded by LUA64_RS13935.
- D-glyceraldehyde 3-phosphate <-> glycerone phosphate in the system. triose phosphate isomerase;D-glyceraldehyde-3-phosphate aldose-ketose-isomerase;triosephosphate isomerase;triose-phosphate isomerase (EC 5.3.1.1), encoded by tpiA.
- D-glyceraldehyde 3-phosphate + NAD+ + phosphate <-> 3-phospho-D-glyceroyl-phosphate + NADH + H+ in the system. glyceraldehyde-3-phosphate dehydrogenase;NAD-dependent glyceraldehyde-3-phosphate dehydrogenase;NAD+-dependent glyceraldehyde-3-phosphate dehydrogenase;glyceraldehyde 3-phosphate dehydrogenase (EC 1.2.1.12), encoded by gap.
- ATP + 3-phospho-D-glycerate <-> ADP + 3-phospho-D-glyceroyl-phosphate in the system. phosphoglycerate kinase;3-phosphoglycerate kinase (EC 2.7.2.3), encoded by LUA64_RS08320.
- 2-phospho-D-glycerate <-> 3-phospho-D-glycerate in the system. 2,3-bisphosphoglycerate-independent phosphoglycerate mutase;2,3-bisphosphoglycerate-dependent phosphoglycerate mutase;cofactor-independent phosphoglycerate mutase (EC 5.4.2.12), encoded by WP_015760784.1.
- 2-phospho-D-glycerate <-> phosphoenolpyruvate + H2O in the system. enolase;phosphoglycerate enolase;phosphopyruvate hydratase (EC 4.2.1.11), encoded by WP_009609339.1.
- ADP + phosphoenolpyruvate + H+ -> ATP + pyruvate in the system. pyruvate kinase (EC 2.7.1.40), encoded by pyk.
- D-glucose-6-phosphate <-> beta-D-fructofuranose 6-phosphate in the system. phosphohexose isomerase;phosphoglucose isomerase;glucose-6-phosphate isomerase;Glucose-6-phosphate isomerase;glucose 6-phosphate isomerase (EC 5.3.1.9), encoded by LUA64_RS00705.